AGORA2 Acinetobacter baumannii Naval 78: Fructose and mannose metabolism
Organism: Acinetobacter baumannii Naval 78
3 reactions and 4 genes.

1. D-Fructose 1-Phosphate D-Glyceraldehyde-3-Phosphate-Lyase, EC 4.1.2.13
   D-Fructose 1-phosphate <=> Dihydroxyacetone phosphate + D-Glyceraldehyde  (cytosol)
   Genes: ACINNAV78_RS07945

2. Phosphomannomutase, EC 5.4.2.8
   D-Mannose 1-phosphate <=> D-Mannose 6-phosphate  (cytosol)
   Genes: ACINNAV78_RS08395 or ACINNAV78_RS17785

3. Mannose-6-Phosphate Isomerase, EC 5.3.1.8
   D-Mannose 6-phosphate <=> D-Fructose 6-phosphate  (cytosol)
   Genes: ACINNAV78_RS05805